One subsystem of iVnat (biosustain/iVnat), a genome-scale metabolic model of an organism or community that the file does not name: 12 reactions and 20 genes.
The model file names no subsystems; reactions are grouped by the subsystem or pathway that their identifiers have in BiGG, VMH, KEGG or MetaCyc, so a group may be only a fragment of its pathway.

reaction | equation | compartment | EC | gene rule | PMID
(S)-malate:NAD+ oxidoreductase | NAD + L_Malate ⇌ NADH + H plus + Oxaloacetate | cytosol_0 | 1.1.1.299, 1.1.1.37 | (PN96_RS11855_CDS_1 or PN96_RS11855 or PN96_RS14960_CDS_1 or PN96_RS17015_CDS_1) or (PN96_RS11855_CDS_1 or PN96_RS11855 or PN96_RS14960_CDS_1 or PN96_RS17015_CDS_1) | -
oxalosuccinate carboxy lyase 2 oxoglutarate forming | Oxalosuccinate + H plus → CO2 + 2_Oxoglutarate | cytosol_0 | 1.1.1.42, 4.1.1.- | PN96_RS08465 | -
2-Oxoglutarate:Thiamin diphosphate 2-oxidoreductase(decarboxylating | H plus + 2_Oxoglutarate + TPP → CO2 + 3 Carboxy 1 hydroxypropyl ThPP | cytosol_0 | 1.2.4.2 | PN96_RS09395 or PN96_RS09395_CDS_1 | -
3-Carboxy-1-hydroxypropyl-ThPP:lipoamde | Lipoamide + 3 Carboxy 1 hydroxypropyl ThPP ⇌ TPP + S_Succinyldihydrolipoamide | cytosol_0 | 1.2.4.2 | PN96_RS09395 or PN96_RS09395_CDS_1 | -
succinyl-CoA:enzyme N6-(dihydrolipoyl)lysine S-succinyltransferase | Dihydrolipoamide + Succinyl_CoA ⇌ CoA + S_Succinyldihydrolipoamide | cytosol_0 | 2.3.1.61 | PN96_RS09390 | -
Isocitrate:NADP+ oxidoreductase (decarboxylating) | NADP + Isocitrate ⇌ Oxalosuccinate + H plus + NADPH | cytosol_0 | 1.1.1.42 | PN96_RS08465 | -
acetyl CoA oxaloacetate C acetyltransferase pro S carboxymethyl forming ADP phosphorylating | CoA + Citrate + ATP ⇌ Acetyl_CoA + Oxaloacetate + ADP + Phosphate | cytosol_0 | 2.3.3.8 | PN96_RS16115 | -
acetyl CoA oxaloacetate C acetyltransferase thioester hydrolysing | Acetyl_CoA + H2O + Oxaloacetate → CoA + Citrate + H plus | cytosol_0 | 2.3.3.1, 2.3.3.16, 2.3.3.3 | PN96_RS09420 or (PN96_RS11755_CDS_1 or PN96_RS19870 or PN96_RS11755 or PN96_RS19870_CDS_1) | -
citrate hydro lyase cis aconitate forming | Citrate ⇌ H2O + cis_Aconitate | cytosol_0 | 4.2.1.3, 4.2.1.4 | PN96_RS01460 or (PN96_RS01460 and unknown gene) | -
isocitrate hydro lyase cis aconitate forming | Isocitrate ⇌ H2O + cis_Aconitate | cytosol_0 | 4.2.1.3 | PN96_RS01460 or (unknown gene and PN96_RS01460) | -
Succinate:CoA ligase (ADP-forming) | CoA + Succinate + ATP ⇌ ADP + Succinyl_CoA + Phosphate | cytosol_0 | 6.2.1.5 | PN96_RS09380 and PN96_RS09385 | -
S malate hydro lyase fumarate forming | L_Malate ⇌ H2O + Fumarate | cytosol_0 | 4.2.1.2 | PN96_RS04300 or PN96_RS14435 or PN96_RS04300_CDS_1 | -

Genes: PN96_RS08465, PN96_RS16115, PN96_RS09395, PN96_RS09395_CDS_1, PN96_RS09390, PN96_RS11855_CDS_1, PN96_RS11855, PN96_RS14960_CDS_1, PN96_RS17015_CDS_1, PN96_RS09380, PN96_RS09385, PN96_RS04300, PN96_RS14435, PN96_RS04300_CDS_1, PN96_RS01460, PN96_RS09420, PN96_RS11755_CDS_1, PN96_RS19870, PN96_RS11755, PN96_RS19870_CDS_1

Subsystem: Citrate cycle (TCA cycle)